v4.1.2 (Halion1/dFBA-Y.lipo): Sulfur metabolism
Organism: Yarrowia lipolytica
16 reactions and 35 genes.

reaction | equation | compartment | EC | gene rule | PMID
y000812: O-acetylhomoserine (thiol)-lyase | methanethiol + O-acetyl-L-homoserine -> acetate + H+ + L-methionine | cytoplasm | 2.5.1.47, 2.5.1.49 | YALI0D25168g | 15042590
y001025: sulfate adenylyltransferase | ATP + H+ + sulphate -> 5'-adenylyl sulfate + diphosphate | cytoplasm | 2.7.7.4 | YALI0B08184g | 197388
y000154: adenylyl-sulfate kinase | 5'-adenylyl sulfate + ATP -> 3'-phospho-5'-adenylyl sulfate + ADP + H+ | cytoplasm | 2.7.1.25 | YALI0E00418g | 1654509
y000883: phosphoadenylyl-sulfate reductase (thioredoxin) | 3'-phospho-5'-adenylyl sulfate + TRX1 -> adenosine 3',5'-bismonophosphate + 2 H+ + sulphite + TRX1 disulphide | cytoplasm | 1.8.4.8 | YALI0E31647g and YALI0B08140g | 2203779
y000032: 3',5'-bisphosphate nucleotidase | adenosine 3',5'-bismonophosphate + H2O -> AMP + phosphate | cytoplasm | 3.1.3.7 | YALI0F27665g | 7809627
y001027: sulfite reductase (NADPH2) | 5 H+ + 3 NADPH + sulphite -> 3 H2O + hydrogen sulfide + 3 NADP(+) | cytoplasm | 1.8.1.2 | YALI0E16368g and YALI0D11176g | -
y000312: cysteine synthase | hydrogen sulfide + O-acetyl-L-serine -> acetate + H+ + L-cysteine | cytoplasm | 2.5.1.47, 2.5.1.49 | YALI0D25168g | 21623372, 7765825
y000311: cystathionine gamma-synthase | L-cysteine + O-acetyl-L-homoserine -> acetate + H+ + L-cystathionine | cytoplasm | 2.5.1.48 | YALI0D17402g | 10821189
y000813: O-acetylhomoserine (thiol)-lyase | hydrogen sulfide + O-acetyl-L-homoserine -> acetate + H+ + L-homocysteine | cytoplasm | 2.5.1.47, 2.5.1.49 | YALI0D25168g | 15042590
y300064: 3'-Phospho-5'-adenylyl sulfate 3'-phosphohydrolase | 3'-phospho-5'-adenylyl sulfate + H2O -> 5'-adenylyl sulfate + phosphate | cytoplasm | 3.1.3.7 | YALI0F27665g | -
y000001: (R)-lactate:ferricytochrome-c 2-oxidoreductase | (R)-lactate [cytoplasm] + 2 ferricytochrome c [mitochondrion] -> 2 ferrocytochrome c [mitochondrion] + pyruvate [cytoplasm] | several | 1.1.2.4, 1.1.99.- | (YALI0C06446g and YALI0D09273g) or (YALI0E03212g and YALI0D09273g) | -
y000437: ferrocytochrome-c:hydrogen-peroxide oxidoreductase | 2 ferrocytochrome c + hydrogen peroxide -> 2 ferricytochrome c + 2 H2O | mitochondrion | 1.11.1.5 | YALI0D09273g and YALI0F20504g | -
y000002: (R)-lactate:ferricytochrome-c 2-oxidoreductase | (R)-lactate + 2 ferricytochrome c -> 2 ferrocytochrome c + pyruvate | mitochondrion | 1.1.2.4, 1.1.99.- | (YALI0C06446g and YALI0D09273g) or (YALI0E03212g and YALI0D09273g) | -
y000438: ferrocytochrome-c:oxygen oxidoreductase | ferrocytochrome c [mitochondrion] + 1.266 H+ [mitochondrion] + 0.25 oxygen [mitochondrion] -> ferricytochrome c [mitochondrion] + 0.633 H+ [cytoplasm] + 0.5 H2O [mitochondrion] | several | 1.9.3.1 | YALI0D18568g and NP_075438 and NP_075434 and YALI0F04114g and YALI0E19723g and YALI0F03201g and YALI0E10144g and YALI0E16709g and YALI0F04103g and YALI0E12628g and YALI0D09273g and YALI0F03567g | 21964735
y000004: (S)-lactate:ferricytochrome-c 2-oxidoreductase | (S)-lactate [cytoplasm] + 2 ferricytochrome c [mitochondrion] -> 2 ferrocytochrome c [mitochondrion] + pyruvate [cytoplasm] | several | 1.1.2.3 | YALI0E21307g and YALI0D09273g | -
y000439: ubiquinol:ferricytochrome c reductase | 2 ferricytochrome c [mitochondrion] + 1.266 H+ [mitochondrion] + ubiquinol-6 [mitochondrion] -> 2 ferrocytochrome c [mitochondrion] + 2.532 H+ [cytoplasm] + ubiquinone-6 [mitochondrion] | several | 1.10.2.2 | NP_075443 and YALI0A14806g and YALI0E34037g and YALI0A02915g and YALI0F24673g and YALI0B01540g and YALI0C12210g and YALI0F01771g and YALI0A17468g and YALI0F08613g and YALI0D09273g | -

Genes: YALI0C06446g, YALI0D09273g, YALI0E03212g, YALI0E21307g, YALI0F27665g, YALI0E00418g, YALI0D17402g, YALI0D25168g, YALI0F20504g, YALI0D18568g, NP_075438, NP_075434, YALI0F04114g, YALI0E19723g, YALI0F03201g, YALI0E10144g, YALI0E16709g, YALI0F04103g, YALI0E12628g, YALI0F03567g, NP_075443, YALI0A14806g, YALI0E34037g, YALI0A02915g, YALI0F24673g, YALI0B01540g, YALI0C12210g, YALI0F01771g, YALI0A17468g, YALI0F08613g, YALI0E31647g, YALI0B08140g, YALI0B08184g, YALI0E16368g, YALI0D11176g